480.269 (emmamglass/ProbioticsAndWomensHealth): beta-Alanine metabolism
Organism: Moraxella catarrhalis
5 reactions and 11 genes.
The model file names no subsystems; reactions are grouped by the subsystem or pathway that their identifiers have in BiGG, VMH, KEGG or MetaCyc, so a group may be only a fragment of its pathway.
Identifiers like mcat:MC25239_00129 are KEGG genes, often of other species, which seem to stand in for this genome's matching genes.

1. 3-Hydroxypropionyl-CoA hydro-lyase (rxn32064_c), EC 4.2.1.116, 4.2.1.17
   3-Hydroxypropanoyl-CoA <-> H2O + Acrylyl-CoA  (cytosol)
   Genes: mcat:MC25239_00129 or lyg:C1N55_15560 or dex:HWD60_13890

2. Propanoyl-Coa:(Acceptor) 2,3-Oxidoreductase (rxn32155_c), EC 1.3.99.3
   Acrylyl-CoA + FADH2 -> FAD + Propionyl-CoA  (cytosol)
   Genes: bmf:BAB2_0442 or rpa:RPA0816 or mes:Meso_0023 or bme:BMEII0495 or rpc:RPC_0737

3. L-Aspartate 1-Carboxy-Lyase (Beta-Alanine-Forming) (rxn00346_c), EC 4.1.1.11, 4.1.1.15
   L-Aspartate + H+ -> beta-Alanine + CO2  (cytosol)
   Genes: mct:MCR_0854

4. Pantoate:Beta-Alanine Ligase (Amp-Forming) (rxn35352_c), EC 6.3.2.1
   beta-Alanine + Pantoate + ATP -> PAN + PPi + AMP + 2 H+  (cytosol)
   Genes: mcs:DR90_141

5. 3-aminopropanal:NAD+ oxidoreductase (rxn31895_c), EC 1.2.1.-, 1.2.1.19, 1.2.1.3
   3-Aminopropanal + H2O + NAD <-> NADH + 2 H+ + beta-Alanine  (cytosol)
   Genes: sld:T261_0279

Genes: bmf:BAB2_0442, rpa:RPA0816, mes:Meso_0023, bme:BMEII0495, rpc:RPC_0737, mcat:MC25239_00129, lyg:C1N55_15560, dex:HWD60_13890, mcs:DR90_141, mct:MCR_0854, sld:T261_0279